Valine, leucine and isoleucine biosynthesis in Agathobacter rectalis M104/1
Subsystem of 657317.3 (emmamglass/Bacterial_Pathogens_GENRE_Database), a genome-scale metabolic model of Agathobacter rectalis M104/1. It holds 18 reactions and 15 genes.
The model file names no subsystems; reactions are grouped by the subsystem or pathway that their identifiers have in BiGG, VMH, KEGG or MetaCyc, so a group may be only a fragment of its pathway.
Identifiers like era:ERE_28880 are KEGG genes, often of other species, which seem to stand in for this genome's matching genes.

1. (S)-2-acetolactate pyruvate-lyase (carboxylating) (rxn30334_c), EC 2.2.1.6, 4.1.3.18
   2 Pyruvate + H+ -> CO2 + (2S)-2-hydroxy-2-methyl-3-oxobutanoate  (cytosol)
   Genes: era:ERE_28880 or cdy:F3K33_13225 or era:ERE_18510 or ere:EUBREC_1251 or ere:EUBREC_2001 or era:ERE_05910

2. (R)-2,3-Dihydroxy-3-methylbutanoate:NADP+ oxidoreductase (isomerizing) (rxn35351_c), EC 1.1.1.86
   NADPH + H+ + (2S)-2-hydroxy-2-methyl-3-oxobutanoate <-> NADP + (2R)-2,3-dihydroxy-3-methylbutanoate  (cytosol)
   Genes: ert:EUR_16580

3. (R)-2,3-Dihydroxy-3-methylbutanoate hydro-lyase (rxn35527_c), EC 4.2.1.9
   (2R)-2,3-dihydroxy-3-methylbutanoate -> H2O + 3-Methyl-2-oxobutanoate  (cytosol)
   Genes: ere:EUBREC_1877

4. Valine--Pyruvate Aminotransferase (rxn29946_c), EC 2.6.1.66
   L-Valine + Pyruvate <-> 3-Methyl-2-oxobutanoate + L-Alanine  (cytosol)
   Genes: era:ERE_18030

5. 2-Isopropylmalate Synthase (rxn30151_c), EC 2.3.3.13, 4.1.3.12
   H2O + Acetyl-CoA + 3-Methyl-2-oxobutanoate -> 2-Isopropylmalate + CoA + H+  (cytosol)
   Genes: ere:EUBREC_2332 or cdy:F3K33_10860

6. Isopropylmalate Isomerase (rxn27543_c), EC 4.2.1.33
   2-Isopropylmalate <-> 2-Isopropylmaleate + H2O  (cytosol)
   Genes: era:ERE_32050 or ere:EUBREC_1995

7. Isopropylmalate Isomerase (rxn33015_c), EC 4.2.1.33
   3-Isopropylmalate <-> H2O + 2-Isopropylmaleate  (cytosol)
   Genes: era:ERE_32050 or ere:EUBREC_1995

8. (S)-2-Acetolactate methylmutase (rxn32500_c), EC 1.1.1.86, 5.4.99.3
   (2S)-2-hydroxy-2-methyl-3-oxobutanoate <-> 2-Oxo-3-hydroxyisovalerate  (cytosol)
   Genes: ert:EUR_16580

9. (R)-2,3-Dihydroxy-3-methylbutanoate:NADP+ oxidoreductase (rxn31783_c), EC 1.1.1.86
   NADP + 2,3-Dihydroxy-isovalerate <-> NADPH + H+ + 2-Oxo-3-hydroxyisovalerate  (cytosol)
   Genes: ert:EUR_16580

10. L-Isoleucine:NAD+ oxidoreductase(deaminating) (rxn01573_c), EC 1.4.1.9
   L-Isoleucine + H2O + NAD <-> 3MOP + NADH + NH3 + H+  (cytosol)
   Genes: fpal:HYN49_09730

11. (R)-2-Methylmalate Hydro-Lyase (rxn32196_c), EC 4.2.1.35
   D-Citramalate <-> H2O + Citraconate  (cytosol)
   Genes: era:ERE_32050 or ere:EUBREC_1995

12. 2-methylmaleate hydratase (rxn33387_c)
   Citraconate + H2O <-> D-erythro-3-Methylmalate  (cytosol)
   Genes: era:ERE_32050 or ere:EUBREC_1995

13. (2R,3S)-3-methylmalate:NAD+ oxidoreductase (rxn32091_c), EC 1.1.1.85
   NAD + D-erythro-3-Methylmalate -> NADH + CO2 + 2-Oxobutyrate  (cytosol)
   Genes: era:ERE_28900

14. Acetolactate Synthase (rxn27667_c), EC 2.2.1.6
   Pyruvate + H+ + 2-Oxobutyrate <-> CO2 + 2-Aceto-2-hydroxybutanoate  (cytosol)
   Genes: era:ERE_28880 or cdy:F3K33_13225 or era:ERE_18510 or ere:EUBREC_1251 or ere:EUBREC_2001 or era:ERE_05910

15. (S)-2-Aceto-2-hydroxybutanoate:NADP+ oxidoreductase (isomerizing) (rxn32798_c), EC 1.1.1.86, 5.4.99.3
   2-Aceto-2-hydroxybutanoate <-> (R)-3-Hydroxy-3-methyl-2-oxopentanoate  (cytosol)
   Genes: ert:EUR_16580

16. (R)-2,3-Dihydroxy-3-methylpentanoate:NADP+ oxidoreductase (rxn31982_c), EC 1.1.1.86
   NADP + 2,3-Dihydroxy-3-methylvalerate <-> NADPH + H+ + (R)-3-Hydroxy-3-methyl-2-oxopentanoate  (cytosol)
   Genes: ert:EUR_16580

17. Dihydroxy-Acid Dehydratase (rxn27818_c), EC 4.2.1.9
   2,3-Dihydroxy-3-methylvalerate -> H2O + 3MOP  (cytosol)
   Genes: ere:EUBREC_1877

18. (2R,3S)-3-isopropylmalate:NAD+ oxidoreductase (rxn37956_c), EC 1.1.1.85
   NAD + 3-Isopropylmalate <-> 2-isopropyl-3-oxosuccinate + NADH + H+  (cytosol)
   Genes: era:ERE_28900

Genes: era:ERE_28880, cdy:F3K33_13225, era:ERE_18510, ere:EUBREC_1251, ere:EUBREC_2001, era:ERE_05910, era:ERE_18030, ere:EUBREC_2332, cdy:F3K33_10860, fpal:HYN49_09730, era:ERE_32050, ere:EUBREC_1995, ere:EUBREC_1877, era:ERE_28900, ert:EUR_16580